output_pathwaytools_UTI89 (PaulineGHG/aucomana): 3,8-divinyl-chlorophyllide a biosynthesis II (anaerobic)
Organism: an organism or community that the file does not name
4 reactions and 7 genes.

reaction | equation | compartment | EC | gene rule | PMID
hypothetical protein YfbK | ATP + protoporphyrin IX + Mg2+ + H2O → 3 H+ + Mg-protoporphyrin + phosphate + ADP | cytosol | - | (UTI89_C2553) or (UTI89_C1573) or (UTI89_C4322) | -
S-adenosylmethionine-dependent methyltransferase | S-adenosyl-L-methionine + Mg-protoporphyrin → S-adenosyl-L-homocysteine + magnesium-protoporphyrin IX 13-monomethyl ester | cytosol | - | UTI89_C0993 | -
uroporphyrinogen decarboxylase | uroporphyrinogen-III + 4 H+ → coproporphyrinogen III + 4 CO2 | cytosol | - | UTI89_C3822 | -
putative oxygen independent coproporphyrinogen III oxidase | 2 S-adenosyl-L-methionine + coproporphyrinogen III → protoporphyrinogen IX + 2 CO2 + 2 L-methionine + 2 5'-deoxyadenosine | cytosol | - | (UTI89_C4034) or (UTI89_C4456) | -

Genes: UTI89_C4034, UTI89_C4456, UTI89_C0993, UTI89_C2553, UTI89_C1573, UTI89_C4322, UTI89_C3822